One subsystem of KBase model GCF_000144625.1, a genome-scale metabolic model of [Clostridium] saccharolyticum WM1: 14 reactions and 11 genes.
The model file names no subsystems; reactions are grouped by the subsystem or pathway that their identifiers have in BiGG, VMH, KEGG or MetaCyc, so a group may be only a fragment of its pathway.

- H2O + Nicotinamide ribonucleotide -> Phosphate + N-Ribosylnicotinamide in the cytosol. Nicotinamide ribonucleotide phosphohydrolase (EC 3.1.3.5), encoded by CLOSA_RS18065. KEGG R02323.
- Phosphate + N-Ribosylnicotinamide <-> H+ + Nicotinamide + Ribose 1-phosphate in the cytosol. N-Ribosylnicotinamide:orthophosphate ribosyltransferase (EC 2.4.2.1), encoded by (CLOSA_RS04840 and CLOSA_RS08525 and CLOSA_RS17070) or CLOSA_RS05060. KEGG R02294.
- H2O + Nicotinamide -> NH3 + Niacin in the cytosol. Nicotinamide amidohydrolase (EC 3.5.1.19, 3.5.1.4), encoded by CLOSA_RS08420. KEGG R01268.
- Phosphate + Nicotinate D-ribonucleoside <-> H+ + Niacin + Ribose 1-phosphate in the cytosol. Nicotinate D-ribonucleoside:orthophosphate ribosyltransferase (EC 2.4.2.1), encoded by CLOSA_RS17070 and CLOSA_RS04840 and CLOSA_RS08525. KEGG R02295.
- PPi + Nicotinate ribonucleotide <-> PRPP + Niacin in the cytosol. Nicotinate D-ribonucleotide:diphosphate phosphoribosyltransferase (EC 2.4.2.11), encoded by CLOSA_RS14520. KEGG R01724.
- H+ + PRPP + Quinolinate -> CO2 + PPi + Nicotinate ribonucleotide in the cytosol. Nicotinate-nucleotide:pyrophosphate phosphoribosyltransferase (carboxylating) (EC 2.4.2.19), no gene assigned. KEGG R03348.
- H2O + Nicotinate ribonucleotide -> Phosphate + Nicotinate D-ribonucleoside in the cytosol. Nicotinate D-ribonucleotide phosphohydrolase (EC 3.1.3.5), encoded by CLOSA_RS18065. KEGG R03346.
- ATP + Nicotinate ribonucleotide <-> PPi + Deamido-NAD in the cytosol. ATP:nicotinamide-nucleotide adenylyltransferase (EC 2.7.7.1, 2.7.7.18), encoded by CLOSA_RS10135. KEGG R03005.
- H2O + ATP + L-Glutamine + Deamido-NAD -> NAD + PPi + AMP + L-Glutamate + 2 H+ in the cytosol. Deamido-NAD+:L-glutamine amido-ligase (AMP-forming) (EC 6.3.5.1), encoded by CLOSA_RS12595. KEGG R00257.
- ATP + NH3 + Deamido-NAD -> NAD + PPi + AMP + 2 H+ in the cytosol. deamido-NAD+:ammonia ligase (AMP-forming) (EC 6.3.1.5, 6.3.5.1), encoded by CLOSA_RS12595. KEGG R00189.
- NAD + L-Aspartate -> NADH + 2 H+ + Iminoaspartate in the cytosol. L-aspartate:NAD+ oxidoreductase (deaminating) (EC 1.4.1.21), encoded by CLOSA_RS16255. KEGG R07410.
- Glycerone-phosphate + Iminoaspartate -> 2 H2O + Phosphate + Quinolinate in the cytosol. glycerone phosphate:iminosuccinate alkyltransferase (cyclizing) (EC 2.5.1.72), no gene assigned. KEGG R04292.
- NADP + L-Aspartate -> NADPH + 2 H+ + Iminoaspartate in the cytosol. L-aspartate:NADP+ oxidoreductase (deaminating) (EC 1.4.1.21), encoded by CLOSA_RS16255. KEGG R07407.
- ATP + NAD <-> NADP + ADP + H+ in the cytosol. ATP:NAD+ 2'-phosphotransferase (EC 2.7.1.23), encoded by CLOSA_RS16215. KEGG R00104.

Genes: CLOSA_RS18065, CLOSA_RS12595, CLOSA_RS16255, CLOSA_RS08420, CLOSA_RS10135, CLOSA_RS04840, CLOSA_RS08525, CLOSA_RS17070, CLOSA_RS05060, CLOSA_RS14520, CLOSA_RS16215

Subsystem: Nicotinate and nicotinamide metabolism